Path2Models BMID000000142835: Methane metabolism
Organism: Helicobacter pylori (strain 52)
16 reactions and 15 genes.
The model assigns no subsystems; reactions are grouped by the KEGG pathway of their KEGG reaction, so a group may be only a fragment of its pathway. Arrows are two-way because the pipeline did not curate directions.

- D-fructofuranose 1,6-bisphosphate(4-) ⇌ D-glyceraldehyde 3-phosphate + glycerone phosphate in the intracellular. D-fructose-1,6-bisphosphate D-glyceraldehyde-3-phosphate-lyase (glycerone-phosphate-forming) (EC 4.1.2.13), encoded by HPKB_0183. KEGG R01068, R01070.
- H2O + D-fructofuranose 1,6-bisphosphate(4-) ⇌ beta-D-fructofuranose 6-phosphate(2-) + phosphate in the intracellular. D-Fructose-1,6-bisphosphate 1-phosphohydrolase (EC 3.1.3.11), encoded by HPKB_1454. KEGG R00762, R04780.
- H(+) + D-fructofuranose 1,6-bisphosphate(4-) + ADP ⇌ ATP + beta-D-fructofuranose 6-phosphate(2-) in the intracellular. ATP:D-fructose-6-phosphate 1-phosphotransferase (EC 2.7.1.11), encoded by HPKB_1454. KEGG R00756, R04779.
- H(+) + CO(2) + reduced ferredoxin + acetyl-CoA(4-) ⇌ CoA + oxidized ferredoxin + pyruvate in the intracellular. pyruvate:ferredoxin 2-oxidoreductase (CoA-acetylating) (EC 1.2.7.-, 1.2.7.1), encoded by HPKB_1039 or HPKB_1040 or HPKB_1041 or HPKB_1042. KEGG R01196.
- H2O + pyruvate + ATP ⇌ 2 H(+) + AMP + phosphoenolpyruvate + phosphate in the intracellular. ATP:pyruvate,water phosphotransferase (EC 2.7.9.2), encoded by HPKB_0131. KEGG R00199.
- H2O + phosphoenolpyruvate ⇌ 2-phospho-D-glycerate in the intracellular. 2-phospho-D-glycerate hydro-lyase (phosphoenolpyruvate-forming) (EC 4.2.1.11), encoded by HPKB_0162. KEGG R00658.
- 3-phospho-D-glycerate ⇌ 2-phospho-D-glycerate in the intracellular. 2-Phospho-D-glycerate 2,3-phosphomutase (EC 5.4.2.1, 5.4.2.4), encoded by HPKB_0943. KEGG R01518.
- diphosphate(3-) + AMP + acetyl-CoA(4-) ⇌ CoA + acetate + ATP in the intracellular. Acetate:CoA ligase (AMP-forming) (EC 6.2.1.1), encoded by HPKB_0407. KEGG R00235.
- H(+) + NADH(2-) + 3-phospho-hydroxypyruvate ⇌ 3-phospho-D-glycerate + NAD(+) in the intracellular. 3-Phospho-D-glycerate:NAD+ 2-oxidoreductase (EC 1.1.1.95), encoded by HPKB_0986. KEGG R01513.
- H(+) + NADH(2-) + formaldehyde ⇌ methanol + NAD(+) in the intracellular. methanol:NAD+ oxidoreductase (EC 1.1.1.244), encoded by HPKB_0467 or HPKB_0474. KEGG R00605.
- hydrogen peroxide + formaldehyde ⇌ methanol + dioxygen in the intracellular. Methanol:oxygen oxidereductase (EC 1.1.3.13), encoded by HPKB_0467 or HPKB_0474. KEGG R00608.
- 2 H(+) + 2 ferrocytochrome c + formaldehyde ⇌ methanol + 2 ferricytochrome c in the intracellular. methanol:ferricytochrome-c oxidoreductase (EC 1.1.2.7), encoded by HPKB_0467 or HPKB_0474. KEGG R01146.
- H2O + O-phospho-L-serine ⇌ L-serine + phosphate in the intracellular. O-phospho-L-serine phosphohydrolase (EC 3.1.3.2, 3.1.3.26, 3.1.3.3, 3.1.3.8), encoded by HPKB_0692. KEGG R00582.
- (6R)-5,10-methylenetetrahydrofolate + H2O + glycine ⇌ L-serine + (6S)-5,6,7,8-tetrahydrofolate in the intracellular. 5,10-Methylenetetrahydrofolate:glycine hydroxymethyltransferase (EC 2.1.2.1), encoded by HPKB_0193. KEGG R00945.
- H2O + glycine + 5,10-methylenetetrahydromethanopterin(3-) ⇌ L-serine + 5,6,7,8-tetrahydromethanopterin(3-) in the intracellular. 5,10-methylenetetrahydromethanopterin:glycine hydroxymethyltransferase (EC 2.1.2.-, 2.1.2.1), encoded by HPKB_0193. KEGG R09099.
- L-serine + glyoxylate ⇌ glycine + 3-hydroxypyruvate in the intracellular. L-Serine:glyoxylate aminotransferase (EC 2.6.1.45), encoded by HPKB_0193. KEGG R00588.